# Pyrimidine metabolism - Escherichia coli LF82
KEGG pathway elf00240
Organism: Escherichia coli LF82 (Prokaryotes > Bacteria > Enterobacteria > Escherichia)
Genes are placed on KEGG's reference pathway by orthology. The organism may not use every step.
Class: Metabolism > Nucleotide metabolism

## De novo pyrimidine biosynthesis, glutamine (+ PRPP) => UMP (module M00051, complete in this genome)
1. L-Glutamine => Carbamoyl phosphate. 2 ATP + L-Glutamine + HCO3- + H2O <=> 2 ADP + Orthophosphate + L-Glutamate + Carbamoyl phosphate (R00575, EC 6.3.5.5). Catalysed by carbamoyl-phosphate synthase large subunit: carB (LF82_0266); carbamoyl-phosphate synthase small subunit: carA (LF82_0265).
2. Carbamoyl phosphate => N-Carbamoyl-L-aspartate. Carbamoyl phosphate + L-Aspartate <=> Orthophosphate + N-Carbamoyl-L-aspartate (R01397, EC 2.1.3.2). Catalysed by aspartate carbamoyltransferase catalytic subunit: pyrB (LF82_1791); aspartate carbamoyltransferase regulatory subunit: pyri (LF82_1798).
3. N-Carbamoyl-L-aspartate <=> (S)-Dihydroorotate. (S)-Dihydroorotate + H2O <=> N-Carbamoyl-L-aspartate (R01993, EC 3.5.2.3). Catalysed by dihydroorotase: pyrC (LF82_1792).
4. (S)-Dihydroorotate <=> Orotate. (S)-Dihydroorotate + Quinone <=> Orotate + Hydroquinone (R01868, EC 1.3.5.2). Catalysed by dihydroorotate dehydrogenase: pyrD (LF82_1793).
5. Orotate + 5-Phospho-alpha-D-ribose 1-diphosphate <=> Orotidine 5'-phosphate. Orotidine 5'-phosphate + Diphosphate <=> Orotate + 5-Phospho-alpha-D-ribose 1-diphosphate (R01870, EC 2.4.2.10). Catalysed by orotate phosphoribosyltransferase: pyrE (LF82_1794).
6. Orotidine 5'-phosphate => UMP. Orotidine 5'-phosphate <=> UMP + CO2 (R00965, EC 4.1.1.23). Catalysed by orotidine-5'-phosphate decarboxylase: pyrF (LF82_1795).

## Pyrimidine deoxyribonucleotide biosynthesis, UDP => dTTP (module M00938, complete in this genome)
1. UDP => dUDP. dUDP + Thioredoxin disulfide + H2O <=> Thioredoxin + UDP (R02018, EC 1.17.4.1). Catalysed by ribonucleoside-diphosphate reductase alpha chain: nrdA (LF82_1511), nrdE (LF82_1514); ribonucleoside-diphosphate reductase beta chain: nrdB (LF82_1512), nrdF (LF82_1515).
2. dUDP <=> dUTP. ATP + dUDP <=> ADP + dUTP (R02331, EC 2.7.4.6). Catalysed by nucleoside-diphosphate kinase: ndk (LF82_1474).
3. dUTP => dUMP. dUTP + H2O <=> dUMP + Diphosphate (R02100, EC 3.6.1.23). Catalysed by dUTP diphosphatase: dut (LF82_0534).
4. dUMP => dTMP. dUMP + 5,10-Methylenetetrahydrofolate <=> Dihydrofolate + dTMP (R02101, EC 2.1.1.45). Catalysed by thymidylate synthase: thyA (LF82_2267).
5. dTMP => dTDP. ATP + dTMP <=> ADP + dTDP (R02094, EC 2.7.4.9). Catalysed by dTMP kinase: tmk (LF82_2273).
6. dTDP <=> dTTP. ATP + dTDP <=> ADP + dTTP (R02093, EC 2.7.4.6). Catalysed by nucleoside-diphosphate kinase: ndk.

## Pyrimidine ribonucleotide biosynthesis, UMP => UDP/UTP,CDP/CTP (module M00052, complete in this genome)
1. UMP <=> UDP. ATP + UMP <=> ADP + UDP (R00158, EC 2.7.4.22). Catalysed by uridylate kinase: pyrH (LF82_1797).
2. UDP <=> UTP. ATP + UDP <=> ADP + UTP (R00156, EC 2.7.4.6). Catalysed by nucleoside-diphosphate kinase: ndk.
3. UTP => CTP. ATP + UTP + Ammonia <=> ADP + Orthophosphate + CTP (R00571, EC 6.3.4.2). Catalysed by CTP synthase: pyrG (LF82_1796). Alternatively: ATP + UTP + L-Glutamine + H2O <=> ADP + Orthophosphate + CTP + L-Glutamate (R00573, EC 6.3.4.2). Catalysed by CTP synthase: pyrG.
4. CTP <=> CDP. ATP + CDP <=> ADP + CTP (R00570, EC 2.7.4.6). Catalysed by nucleoside-diphosphate kinase: ndk.

## Pyrimidine degradation, uracil => 3-hydroxypropanoate (module M00939, complete in this genome)
1. Uracil => (Z)-3-Ureidoacrylate peracid. Uracil + Reduced FMN + Oxygen <=> (Z)-3-Ureidoacrylate peracid + FMN (R09936, EC 1.14.99.46). Catalysed by pyrimidine oxygenase: rutA (LF82_2049); flavin reductase: rutF (LF82_2054).
2. (Z)-3-Ureidoacrylate peracid => (Z)-3-Peroxyaminoacrylate. (Z)-3-Ureidoacrylate peracid + H2O <=> (Z)-3-Peroxyaminoacrylate + Carbamate (R09947, EC 3.5.1.110). Catalysed by ureidoacrylate peracid hydrolase: rutB (LF82_2050).
3. (Z)-3-Peroxyaminoacrylate <=> Aminoacrylate (R09982). Catalysed by aminoacrylate peracid reductase: rutC (LF82_2051).
4. Aminoacrylate => 3-Oxopropanoate. Aminoacrylate + H2O <=> 3-Oxopropanoate + Ammonia (R09983, EC 3.5.1.-). Catalysed by aminoacrylate hydrolase: rutD (LF82_2052).
5. 3-Oxopropanoate => 3-Hydroxypropanoate. 3-Hydroxypropanoate + NADP+ <=> 3-Oxopropanoate + NADPH + H+ (R09289, EC 1.1.1.-). Catalysed by 3-hydroxypropanoate dehydrogenase: rutE (LF82_2053); 3-hydroxy acid dehydrogenase / malonic semialdehyde reductase: ydfG (LF82_2829).

## Deoxyribonucleotide biosynthesis, ADP/GDP/CDP/UDP => dATP/dGTP/dCTP/dUTP (module M00053, complete in this genome)
1. ADP => dADP. dADP + Thioredoxin disulfide + H2O <=> Thioredoxin + ADP (R02017, EC 1.17.4.1). Catalysed by ribonucleoside-diphosphate reductase alpha chain: nrdA, nrdE; ribonucleoside-diphosphate reductase beta chain: nrdB, nrdF.
2. dADP => dATP. ATP + dADP <=> ADP + dATP (R01137, EC 2.7.4.6). Catalysed by nucleoside-diphosphate kinase: ndk.
3. New starting compound: GDP => dGDP. dGDP + Thioredoxin disulfide + H2O <=> GDP + Thioredoxin (R02019, EC 1.17.4.1). Catalysed by ribonucleoside-diphosphate reductase alpha chain: nrdA, nrdE; ribonucleoside-diphosphate reductase beta chain: nrdB, nrdF.
4. dGDP => dGTP. ATP + dGDP <=> ADP + dGTP (R01857, EC 2.7.4.6). Catalysed by nucleoside-diphosphate kinase: ndk.
5. New starting compound: CDP => dCDP. dCDP + Thioredoxin disulfide + H2O <=> Thioredoxin + CDP (R02024, EC 1.17.4.1). Catalysed by ribonucleoside-diphosphate reductase alpha chain: nrdA, nrdE; ribonucleoside-diphosphate reductase beta chain: nrdB, nrdF.
6. dCDP <=> dCTP. ATP + dCDP <=> ADP + dCTP (R02326, EC 2.7.4.6). Catalysed by nucleoside-diphosphate kinase: ndk.
7. New starting compound: UDP => dUDP. Reaction R02018 (nrdA, nrdE, nrdB, nrdF), as in step 1 of module M00938.
8. dUDP <=> dUTP. Reaction R02331 (ndk), as in step 2 of module M00938.

## Pyrimidine degradation, uracil => beta-alanine, thymine => 3-aminoisobutanoate (module M00046, partly present)
1. Uracil <=> 5,6-Dihydrouracil. 5,6-Dihydrouracil + NAD+ <=> Uracil + NADH + H+ (R00977, EC 1.3.1.1). Catalysed by dihydropyrimidine dehydrogenase (NAD+) subunit PreT: yeiT (LF82_3021); dihydropyrimidine dehydrogenase (NAD+) subunit PreA: yeiA (LF82_3007).
2. 5,6-Dihydrouracil <=> 3-Ureidopropionate. 5,6-Dihydrouracil + H2O <=> 3-Ureidopropionate (R02269, EC 3.5.2.2). Catalysed by dihydropyrimidinase: hyuA (LF82_1080).
3. 3-Ureidopropionate => beta-Alanine. Reaction R00905. No gene is listed for this step.
4. New starting compound: Thymine <=> (R)-5,6-Dihydrothymine. (R)-5,6-Dihydrothymine + NAD+ <=> Thymine + NADH + H+ (R11026, EC 1.3.1.1). Catalysed by dihydropyrimidine dehydrogenase (NAD+) subunit PreT: yeiT; dihydropyrimidine dehydrogenase (NAD+) subunit PreA: yeiA.
5. (R)-5,6-Dihydrothymine <=> (R)-3-Ureidoisobutyrate. (R)-5,6-Dihydrothymine + H2O <=> (R)-3-Ureidoisobutyrate (R03055, EC 3.5.2.2). Catalysed by dihydropyrimidinase: hyuA.
6. (R)-3-Ureidoisobutyrate => (R)-3-Amino-2-methylpropanoate. Reaction R04666. No gene is listed for this step.

## Further reactions
Uracil => UMP. UMP + Diphosphate <=> Uracil + 5-Phospho-alpha-D-ribose 1-diphosphate (R00966, EC 2.4.2.9). Catalysed by uracil phosphoribosyltransferase: upp (LF82_2383).
UMP => Uridine. UMP + H2O <=> Uridine + Orthophosphate (R00963, EC 3.1.3.5, 3.1.3.-). Catalysed by 5'-nucleotidase: nagD (LF82_1442); 5'/3'-nucleotidase: surE (LF82_2210); pyrimidine 5'-nucleotidase: yjjG (LF82_3495); 5'-nucleotidase / UDP-sugar diphosphatase: ushA (LF82_2386).
Uridine => UMP. ATP + Uridine <=> ADP + UMP (R00964, EC 2.7.1.48). Catalysed by uridine kinase: udk (LF82_2356).
Uracil <=> Pseudouridine 5'-phosphate. Uracil + D-Ribose 5-phosphate <=> Pseudouridine 5'-phosphate + H2O (R01055, EC 4.2.1.70). Catalysed by pseudouridylate synthase: yeiN (LF82_3016).
UMP => Uracil. UMP + H2O <=> Uracil + D-Ribose 5-phosphate (R12955, EC 3.2.2.10). Catalysed by pyrimidine/purine-5'-nucleotide nucleosidase: ygdH (LF82_3157).
Uridine => UMP. UTP + Uridine <=> UDP + UMP (R00967). Catalysed by uridine kinase: udk.
Uridine => UMP. GTP + Uridine <=> GDP + UMP (R00968, EC 2.7.1.48). Catalysed by uridine kinase: udk.
Uridine => UMP. ITP + Uridine <=> IDP + UMP (R00970). Catalysed by uridine kinase: udk.
Uridine => Uracil. Uridine + H2O <=> Uracil + D-Ribose (R01080, EC 3.2.2.8). Catalysed by pyrimidine-specific ribonucleoside hydrolase: rihA (LF82_1883); ribosylpyrimidine nucleosidase: rihB (LF82_1884); non-specific riboncleoside hydrolase: rihC (LF82_1885).
Uridine <=> Uracil. Uridine + Orthophosphate <=> Uracil + alpha-D-Ribose 1-phosphate (R01876, EC 2.4.2.2, 2.4.2.3). Catalysed by uridine phosphorylase: udp (LF82_2357); purine/pyrimidine-nucleoside phosphorylase: yaiE (LF82_2524).
Uridine => UMP. dGTP + Uridine <=> dGDP + UMP (R01880). Catalysed by uridine kinase: udk.
Uridine => UMP. dTTP + Uridine <=> dTDP + UMP (R02097). Catalysed by uridine kinase: udk.
Uridine => UMP. dCTP + Uridine <=> dCDP + UMP (R02327). Catalysed by uridine kinase: udk.
Uridine => UMP. dUTP + Uridine <=> dUDP + UMP (R02332). Catalysed by uridine kinase: udk.
dUMP => dUDP. ATP + dUMP <=> ADP + dUDP (R02098, EC 2.7.4.9). Catalysed by dTMP kinase: tmk.
dUMP => Deoxyuridine. dUMP + H2O <=> Deoxyuridine + Orthophosphate (R02102, EC 3.1.3.5, 3.1.3.89, 3.1.3.-). Catalysed by 5'-nucleotidase: nagD; 5'/3'-nucleotidase: surE; 5'-deoxynucleotidase: yfbR (LF82_3053); pyrimidine 5'-nucleotidase: yjjG; 5'-nucleotidase / UDP-sugar diphosphatase: ushA.
Deoxyuridine => dUMP. ATP + Deoxyuridine <=> ADP + dUMP (R02099, EC 2.7.1.21). Catalysed by thymidine kinase: tdk (LF82_2239).
Deoxyuridine <=> Uracil. Deoxyuridine + Orthophosphate <=> Uracil + 2-Deoxy-D-ribose 1-phosphate (R02484, EC 2.4.2.3, 2.4.2.4). Catalysed by uridine phosphorylase: udp; thymidine phosphorylase: deoA (LF82_0464).
dTMP => Thymidine. dTMP + H2O <=> Thymidine + Orthophosphate (R01569, EC 3.1.3.5, 3.1.3.89, 3.1.3.-). Catalysed by 5'-nucleotidase: nagD; 5'/3'-nucleotidase: surE; 5'-deoxynucleotidase: yfbR; pyrimidine 5'-nucleotidase: yjjG; 5'-nucleotidase / UDP-sugar diphosphatase: ushA.
Thymidine => dTMP. ATP + Thymidine <=> ADP + dTMP (R01567, EC 2.7.1.21). Catalysed by thymidine kinase: tdk.
dTMP => Thymine. dTMP + H2O <=> Thymine + 2-Deoxy-D-ribose 1-phosphate (R12956, EC 3.2.2.10). Catalysed by pyrimidine/purine-5'-nucleotide nucleosidase: ygdH.
Thymidine <=> Thymine + 2-Deoxy-D-ribose 1-phosphate. Thymidine + Orthophosphate <=> Thymine + 2-Deoxy-D-ribose 1-phosphate (R01570, EC 2.4.2.2, 2.4.2.4). Catalysed by thymidine phosphorylase: deoA; purine/pyrimidine-nucleoside phosphorylase: yaiE.
dTTP => dTMP. dTTP + H2O <=> dTMP + Diphosphate (R11323, EC 3.6.1.9, 3.6.1.-). Catalysed by nucleoside triphosphate diphosphatase: mazG (LF82_1282); nucleoside triphosphate pyrophosphatase: yhdE (LF82_3261).
Ureidoacrylate => Aminoacrylate + Carbamate. Ureidoacrylate + H2O <=> Aminoacrylate + Carbamate (R09980, EC 3.5.1.110). Catalysed by ureidoacrylate peracid hydrolase: rutB.
UTP => UMP. UTP + H2O <=> UMP + Diphosphate (R00662, EC 3.6.1.9, 3.6.1.-). Catalysed by nucleoside triphosphate diphosphatase: mazG; nucleoside triphosphate pyrophosphatase: yhdE; UTP pyrophosphatase: ygjP (LF82_3231).
UTP => dUTP. UTP + Formate <=> dUTP + CO2 + H2O (R11635, EC 1.1.98.6). Catalysed by ribonucleoside-triphosphate reductase (formate): nrdD (LF82_1513).
CTP => CMP. CTP + H2O <=> CMP + Diphosphate (R00515, EC 3.6.1.65, 3.6.1.9, 3.6.1.-). Catalysed by nucleoside triphosphate diphosphatase: mazG; nucleoside triphosphate pyrophosphatase: yhdE; (d)CTP diphosphatase: nudG (LF82_1533).
CMP => Cytosine. CMP + H2O <=> Cytosine + D-Ribose 5-phosphate (R00510, EC 3.2.2.10). Catalysed by pyrimidine/purine-5'-nucleotide nucleosidase: ygdH.
Cytosine => Uracil. Cytosine + H2O <=> Uracil + Ammonia (R00974, EC 3.5.4.1). Catalysed by cytosine/creatinine deaminase: codA (LF82_0338).
Cytosine <=> Cytidine. Cytidine + Orthophosphate <=> Cytosine + alpha-D-Ribose 1-phosphate (R02296, EC 2.4.2.2). Catalysed by purine/pyrimidine-nucleoside phosphorylase: yaiE.
Cytidine => CMP. ATP + Cytidine <=> ADP + CMP (R00513, EC 2.7.1.48). Catalysed by uridine kinase: udk.
CMP => Cytidine. CMP + H2O <=> Cytidine + Orthophosphate (R00511, EC 3.1.3.5, 3.1.3.-). Catalysed by 5'-nucleotidase: nagD; 5'/3'-nucleotidase: surE; pyrimidine 5'-nucleotidase: yjjG; 5'-nucleotidase / UDP-sugar diphosphatase: ushA.
Cytidine => CMP. UTP + Cytidine <=> UDP + CMP (R00516). Catalysed by uridine kinase: udk.
CMP <=> CDP. ATP + CMP <=> ADP + CDP (R00512, EC 2.7.4.25). Catalysed by CMP/dCMP kinase: cmk (LF82_0323).
dCTP => dCMP. dCTP + H2O <=> dCMP + Diphosphate (R01668, EC 3.6.1.65). Catalysed by (d)CTP diphosphatase: nudG.
dCMP => Deoxycytidine. dCMP + H2O <=> Deoxycytidine + Orthophosphate (R01664, EC 3.1.3.5, 3.1.3.89, 3.1.3.-). Catalysed by 5'-nucleotidase: nagD; 5'/3'-nucleotidase: surE; 5'-deoxynucleotidase: yfbR; pyrimidine 5'-nucleotidase: yjjG; 5'-nucleotidase / UDP-sugar diphosphatase: ushA.
dCMP <=> dCDP. ATP + dCMP <=> ADP + dCDP (R01665, EC 2.7.4.25). Catalysed by CMP/dCMP kinase: cmk.
2'-Deoxy-5-hydroxymethylcytidine-5'-diphosphate => 2'-Deoxy-5-hydroxymethylcytidine-5'-triphosphate. 2'-Deoxy-5-hydroxymethylcytidine-5'-diphosphate + ATP <=> 2'-Deoxy-5-hydroxymethylcytidine-5'-triphosphate + ADP (R00139, EC 2.7.4.6). Catalysed by nucleoside-diphosphate kinase: ndk.
Deoxycytidine => Deoxyuridine. Deoxycytidine + H2O <=> Deoxyuridine + Ammonia (R02485, EC 3.5.4.5). Catalysed by cytidine deaminase: cdd (LF82_0282).
dCTP => dUTP. dCTP + H2O <=> dUTP + Ammonia (R02325, EC 3.5.4.13). Catalysed by dCTP deaminase: dcd (LF82_0443).
Cytidine => CMP. GTP + Cytidine <=> GDP + CMP (R00517, EC 2.7.1.48). Catalysed by uridine kinase: udk.
Cytidine => CMP. dATP + Cytidine <=> dADP + CMP (R01548). Catalysed by uridine kinase: udk.
Cytidine => Uridine. Cytidine + H2O <=> Uridine + Ammonia (R01878, EC 3.5.4.5). Catalysed by cytidine deaminase: cdd.
Cytidine => CMP. dGTP + Cytidine <=> dGDP + CMP (R02091). Catalysed by uridine kinase: udk.
Cytidine => Cytosine. Cytidine + H2O <=> Cytosine + D-Ribose (R02137, EC 3.2.2.8). Catalysed by pyrimidine-specific ribonucleoside hydrolase: rihA; ribosylpyrimidine nucleosidase: rihB; non-specific riboncleoside hydrolase: rihC.
Cytidine => CMP. dCTP + Cytidine <=> dCDP + CMP (R02371). Catalysed by uridine kinase: udk.
Cytidine => CMP. dUTP + Cytidine <=> dUDP + CMP (R02372). Catalysed by uridine kinase: udk.
CTP => dCTP. CTP + Formate <=> dCTP + CO2 + H2O (R11636, EC 1.1.98.6). Catalysed by ribonucleoside-triphosphate reductase (formate): nrdD.
5-Methylcytosine => Thymine. 5-Methylcytosine + H2O <=> Thymine + Ammonia (R01411, EC 3.5.4.1). Catalysed by cytosine/creatinine deaminase: codA.
Pseudouridine => Pseudouridine 5'-phosphate. ATP + Pseudouridine <=> ADP + Pseudouridine 5'-phosphate (R03315, EC 2.7.1.83). Catalysed by pseudouridine kinase: yeiC (LF82_3009).
2',3'-Cyclic UMP => 3'-UMP. 2',3'-Cyclic UMP + H2O <=> 3'-UMP (R03538, EC 3.1.4.16). Catalysed by 2',3'-cyclic-nucleotide 2'-phosphodiesterase / 3'-nucleotidase: cpdB (LF82_0344).
3'-UMP => Uridine. 3'-UMP + H2O <=> Uridine + Orthophosphate (R01877, EC 3.1.3.6). Catalysed by 2',3'-cyclic-nucleotide 2'-phosphodiesterase / 3'-nucleotidase: cpdB; 5'/3'-nucleotidase: surE.
2',3'-Cyclic CMP => 3'-CMP. 2',3'-Cyclic CMP + H2O <=> 3'-CMP (R03929, EC 3.1.4.16). Catalysed by 2',3'-cyclic-nucleotide 2'-phosphodiesterase / 3'-nucleotidase: cpdB.
3'-CMP => Cytidine. 3'-CMP + H2O <=> Cytidine + Orthophosphate (R02370, EC 3.1.3.6). Catalysed by 2',3'-cyclic-nucleotide 2'-phosphodiesterase / 3'-nucleotidase: cpdB; 5'/3'-nucleotidase: surE.

## Modules complete in this genome
De novo pyrimidine biosynthesis, glutamine (+ PRPP) => UMP (M00051)
Pyrimidine ribonucleotide biosynthesis, UMP => UDP/UTP,CDP/CTP (M00052)
Deoxyribonucleotide biosynthesis, ADP/GDP/CDP/UDP => dATP/dGTP/dCTP/dUTP (M00053)
Pyrimidine deoxyribonucleotide biosynthesis, UDP => dTTP (M00938)
Pyrimidine degradation, uracil => 3-hydroxypropanoate (M00939)
